Metabolic pathways - Pseudomonas beijingensis (part 2 of 6)
KEGG pathway pbej01100
Organism: Pseudomonas beijingensis (Prokaryotes > Bacteria > other Gammaproteobacteria > Pseudomonas)
The steps and any description are KEGG's general ones. This genome's genes are matched to them by orthology.
Only part of this genome's gene assignments is listed here.

Cobalamin biosynthesis, cobyrinate a,c-diamide => cobalamin (module M00122, complete in this genome):
Step 1: Cob(II)yrinate a,c diamide <=> Adenosyl cobyrinate a,c diamide. 2 ATP + 2 Cob(II)yrinate a,c diamide + [Reduced NADPH---hemoprotein reductase] <=> 2 Triphosphate + 2 Adenosyl cobyrinate a,c diamide + [Oxidized NADPH---hemoprotein reductase] (R12184, EC 2.5.1.17). Catalysed by cob(I)alamin adenosyltransferase: cobO (PSH84_03625).
Step 2: Adenosyl cobyrinate a,c diamide <=> Adenosyl cobyrinate hexaamide. Reaction R05225.
Step 3: Adenosyl cobyrinate hexaamide <=> Adenosyl cobinamide. ATP + Adenosyl cobyrinate hexaamide + (R)-1-Aminopropan-2-ol <=> ADP + Orthophosphate + Adenosyl cobinamide (R07302, EC 6.3.1.10). Catalysed by cobalamin biosynthesis protein CobC: cobD (PSH84_03645); adenosylcobinamide-phosphate synthase: cbiB (PSH84_03640).
Step 4: Adenosyl cobinamide <=> Adenosyl cobinamide phosphate. Adenosyl cobinamide + ATP <=> Adenosyl cobinamide phosphate + ADP (R05221, EC 2.7.1.156). Catalysed by adenosylcobinamide kinase / adenosylcobinamide-phosphate guanylyltransferase: cobU (PSH84_03655). Alternatively: Adenosyl cobinamide + GTP <=> Adenosyl cobinamide phosphate + GDP (R06558, EC 2.7.1.156). Catalysed by adenosylcobinamide kinase / adenosylcobinamide-phosphate guanylyltransferase: cobU.
  Alternative to steps 3-4: Adenosyl cobyrinate hexaamide <=> Adenosyl cobinamide phosphate. Adenosyl cobyrinate hexaamide + D-1-Aminopropan-2-ol O-phosphate + ATP <=> Adenosyl cobinamide phosphate + ADP + Orthophosphate (R06529, EC 6.3.1.10). Catalysed by cobalamin biosynthesis protein CobC: cobD; adenosylcobinamide-phosphate synthase: cbiB.
Step 5: Adenosyl cobinamide phosphate <=> Adenosine-GDP-cobinamide. Adenosyl cobinamide phosphate + GTP <=> Adenosine-GDP-cobinamide + Diphosphate (R05222, EC 2.7.7.62). Catalysed by adenosylcobinamide kinase / adenosylcobinamide-phosphate guanylyltransferase: cobU.
Step 6: New starting compound: Dimethylbenzimidazole <=> N1-(5-Phospho-alpha-D-ribosyl)-5,6-dimethylbenzimidazole. Nicotinate D-ribonucleotide + Dimethylbenzimidazole <=> Nicotinate + N1-(5-Phospho-alpha-D-ribosyl)-5,6-dimethylbenzimidazole + H+ (R04148, EC 2.4.2.21). Catalysed by nicotinate-nucleotide--dimethylbenzimidazole phosphoribosyltransferase: cobT (PSH84_03660).
Step 7: N1-(5-Phospho-alpha-D-ribosyl)-5,6-dimethylbenzimidazole <=> alpha-Ribazole. Reaction R04594.
Step 8: Adenosine-GDP-cobinamide + alpha-Ribazole <=> Cobamide coenzyme. Reaction R05223.

Pyridoxal phosphate biosynthesis, erythrose-4P => pyridoxal-P (module M00124, complete in this genome):
Step 1: D-Erythrose 4-phosphate <=> 4-Phospho-D-erythronate. D-Erythrose 4-phosphate + NAD+ + H2O <=> 4-Phospho-D-erythronate + NADH + H+ (R01825, EC 1.2.1.72). Catalysed by D-erythrose 4-phosphate dehydrogenase: epd (PSH84_26535).
Step 2: 4-Phospho-D-erythronate <=> 2-Oxo-3-hydroxy-4-phosphobutanoate. 4-Phospho-D-erythronate + NAD+ <=> 2-Oxo-3-hydroxy-4-phosphobutanoate + NADH + H+ (R04210, EC 1.1.1.290). Catalysed by erythronate-4-phosphate dehydrogenase: pdxB (PSH84_13920).
Step 3: 2-Oxo-3-hydroxy-4-phosphobutanoate <=> O-Phospho-4-hydroxy-L-threonine. O-Phospho-4-hydroxy-L-threonine + 2-Oxoglutarate <=> 2-Oxo-3-hydroxy-4-phosphobutanoate + L-Glutamate (R05085, EC 2.6.1.52). Catalysed by phosphoserine aminotransferase: serC (PSH84_12855).
Step 4: O-Phospho-4-hydroxy-L-threonine <=> 2-Amino-3-oxo-4-phosphonooxybutyrate. O-Phospho-4-hydroxy-L-threonine + NAD+ <=> 2-Amino-3-oxo-4-phosphonooxybutyrate + NADH + H+ (R05681, EC 1.1.1.262). Catalysed by 4-hydroxythreonine-4-phosphate dehydrogenase: pdxA (PSH84_25855).
Step 5: 2-Amino-3-oxo-4-phosphonooxybutyrate <=> 3-Amino-2-oxopropyl phosphate. 2-Amino-3-oxo-4-phosphonooxybutyrate <=> 3-Amino-2-oxopropyl phosphate + CO2 (R07406, EC 1.1.1.262). Catalysed by 4-hydroxythreonine-4-phosphate dehydrogenase: pdxA.
Step 6: 3-Amino-2-oxopropyl phosphate <=> Pyridoxine phosphate. 3-Amino-2-oxopropyl phosphate + 1-Deoxy-D-xylulose 5-phosphate <=> Pyridoxine phosphate + Orthophosphate + 2 H2O (R05838, EC 2.6.99.2). Catalysed by pyridoxine 5-phosphate synthase: pdxJ (PSH84_02045).
Step 7: Pyridoxine phosphate <=> Pyridoxal phosphate. Pyridoxine phosphate + Oxygen <=> Hydrogen peroxide + Pyridoxal phosphate (R00278, EC 1.4.3.5). Catalysed by pyridoxamine 5'-phosphate oxidase: pdxH (PSH84_10815), pdxH (PSH84_17705).

Ornithine biosynthesis, glutamate => ornithine (module M00028, complete in this genome):
Step 1: L-Glutamate <=> N-Acetyl-L-glutamate. Acetyl-CoA + L-Glutamate <=> CoA + N-Acetyl-L-glutamate (R00259, EC 2.3.1.1). Catalysed by glutamate N-acetyltransferase / amino-acid N-acetyltransferase: argJ (PSH84_02455); amino-acid N-acetyltransferase: argA (PSH84_27285).
Step 2: N-Acetyl-L-glutamate <=> N-Acetyl-L-glutamate 5-phosphate. ATP + N-Acetyl-L-glutamate <=> ADP + N-Acetyl-L-glutamate 5-phosphate (R02649, EC 2.7.2.8). Catalysed by acetylglutamate kinase: argB (PSH84_27895).
Step 3: N-Acetyl-L-glutamate 5-phosphate <=> N-Acetyl-L-glutamate 5-semialdehyde. N-Acetyl-L-glutamate 5-semialdehyde + Orthophosphate + NADP+ <=> N-Acetyl-L-glutamate 5-phosphate + NADPH + H+ (R03443, EC 1.2.1.38). Catalysed by N-acetyl-gamma-glutamyl-phosphate reductase: argC (PSH84_21120), argC (PSH84_25705).
Step 4: N-Acetyl-L-glutamate 5-semialdehyde <=> N-Acetylornithine. Reaction R02283.
Step 5: N-Acetylornithine <=> L-Ornithine. N-Acetylornithine + H2O <=> Acetate + L-Ornithine (R00669, EC 3.5.1.16). Catalysed by acetylornithine deacetylase: argE (PSH84_17895), argE (PSH84_18950), argE (PSH84_19250), argE (PSH84_27290). Alternatively: N-Acetylornithine + L-Glutamate <=> L-Ornithine + N-Acetyl-L-glutamate (R02282, EC 2.3.1.35). Catalysed by glutamate N-acetyltransferase / amino-acid N-acetyltransferase: argJ.

Pyrimidine ribonucleotide biosynthesis, UMP => UDP/UTP,CDP/CTP (module M00052, complete in this genome):
Step 1: UMP <=> UDP. ATP + UMP <=> ADP + UDP (R00158, EC 2.7.4.22). Catalysed by uridylate kinase: pyrH (PSH84_10240).
Step 2: UDP <=> UTP. ATP + UDP <=> ADP + UTP (R00156, EC 2.7.4.6). Catalysed by nucleoside-diphosphate kinase: ndk (PSH84_09635).
Step 3: UTP <=> CTP. ATP + UTP + Ammonia <=> ADP + Orthophosphate + CTP (R00571, EC 6.3.4.2). Catalysed by CTP synthase: PSH84_10320. Alternatively: ATP + UTP + L-Glutamine + H2O <=> ADP + Orthophosphate + CTP + L-Glutamate (R00573, EC 6.3.4.2). Catalysed by CTP synthase: PSH84_10320.
Step 4: CTP <=> CDP. ATP + CDP <=> ADP + CTP (R00570, EC 2.7.4.6). Catalysed by nucleoside-diphosphate kinase: ndk.

Citrate cycle, second carbon oxidation, 2-oxoglutarate => oxaloacetate (module M00011, complete in this genome):
Step 1: 2-Oxoglutarate + Enzyme N6-(lipoyl)lysine => [Dihydrolipoyllysine-residue succinyltransferase] S-succinyldihydrolipoyllysine. Reaction R00621 then R03316 or R01700.
Step 2: [Dihydrolipoyllysine-residue succinyltransferase] S-succinyldihydrolipoyllysine => Succinyl-CoA + Enzyme N6-(dihydrolipoyl)lysine. Succinyl-CoA + Enzyme N6-(dihydrolipoyl)lysine <=> CoA + [Dihydrolipoyllysine-residue succinyltransferase] S-succinyldihydrolipoyllysine (R02570, EC 2.3.1.61). Catalysed by 2-oxoglutarate dehydrogenase E2 component (dihydrolipoamide succinyltransferase): odhB (PSH84_04205).
Step 3: Enzyme N6-(dihydrolipoyl)lysine <=> Enzyme N6-(lipoyl)lysine. Enzyme N6-(dihydrolipoyl)lysine + NAD+ <=> Enzyme N6-(lipoyl)lysine + NADH + H+ (R07618, EC 1.8.1.4). Catalysed by dihydrolipoyl dehydrogenase: lpdA (PSH84_04210), lpdA (PSH84_28540).
Step 4: Succinyl-CoA <=> Succinate. ATP + Succinate + CoA <=> ADP + Orthophosphate + Succinyl-CoA (R00405, EC 6.2.1.5). Catalysed by succinyl-CoA synthetase alpha subunit: sucD (PSH84_04220); succinyl-CoA synthetase beta subunit: sucC (PSH84_04215).
Step 5: Succinate <=> Fumarate. Reaction R02164 (sdhA, PSH84_04195, sdhC, sdhD), as in step 6 of module M00982.
Step 6: Fumarate <=> (S)-Malate. Reaction R01082 (PSH84_02330), as in step 7 of module M00982.
Step 7: (S)-Malate <=> Oxaloacetate. Reaction R00361 (mqo), as in step 8 of module M00982.

Denitrification, nitrate => nitrogen (module M00529, complete in this genome):
Step 1: Nitrate <=> Nitrite. Nitrite + Acceptor + H2O <=> Nitrate + Reduced acceptor (R00798, EC 1.7.99.-). Catalysed by nitrate reductase / nitrite oxidoreductase, beta subunit: narH (PSH84_17775); assimilatory nitrate reductase catalytic subunit: PSH84_13625; nitrate reductase gamma subunit: narI (PSH84_17785); nitrate reductase (cytochrome): napA (PSH84_21545); nitrate reductase (cytochrome), electron transfer subunit: PSH84_21550.
  Alternative to step 1: Nitrate <=> Nitrite. 2 Ferrocytochrome + Nitrate <=> 2 Ferricytochrome + Nitrite + H2O (R03071, EC 1.9.6.1). Catalysed by nitrate reductase (cytochrome): napA.
Step 2: Nitrite <=> Nitric oxide. Nitric oxide + H2O + Ferricytochrome c <=> Nitrite + Ferrocytochrome c + H+ (R00783, EC 1.7.2.1). Catalysed by nitrite reductase (NO-forming) / hydroxylamine reductase: nirS (PSH84_17640). Alternatively: Nitric oxide + H2O + Oxidized azurin <=> Nitrite + Reduced azurin + H+ (R00785, EC 1.7.2.1). Catalysed by nitrite reductase (NO-forming) / hydroxylamine reductase: nirS.
Step 3: Nitric oxide <=> Nitrous oxide. Reaction R00294.
Step 4: Nitrous oxide <=> Nitrogen. Nitrogen + 2 Ferricytochrome c + H2O <=> Nitrous oxide + 2 Ferrocytochrome c + 2 H+ (R02804, EC 1.7.2.4). Catalysed by nitrous-oxide reductase: nosZ (PSH84_20280).

Tryptophan biosynthesis, chorismate => tryptophan (module M00023, complete in this genome):
Step 1: Chorismate <=> Anthranilate. Chorismate + Ammonia <=> Anthranilate + Pyruvate + H2O (R00985, EC 4.1.3.27). Catalysed by anthranilate synthase component I: trpE (PSH84_25775). Alternatively: Chorismate + L-Glutamine <=> Anthranilate + Pyruvate + L-Glutamate (R00986, EC 4.1.3.27). Catalysed by anthranilate synthase component I: trpE.
Step 2: Anthranilate <=> N-(5-Phospho-D-ribosyl)anthranilate. Reaction R01073.
Step 3: N-(5-Phospho-D-ribosyl)anthranilate <=> 1-(2-Carboxyphenylamino)-1-deoxy-D-ribulose 5-phosphate. Reaction R03509.
Step 4: 1-(2-Carboxyphenylamino)-1-deoxy-D-ribulose 5-phosphate <=> Indoleglycerol phosphate. 1-(2-Carboxyphenylamino)-1-deoxy-D-ribulose 5-phosphate <=> Indoleglycerol phosphate + CO2 + H2O (R03508, EC 4.1.1.48). Catalysed by indole-3-glycerol phosphate synthase: trpC (PSH84_25755).
Step 5: Indoleglycerol phosphate <=> L-Tryptophan. L-Serine + Indoleglycerol phosphate <=> L-Tryptophan + D-Glyceraldehyde 3-phosphate + H2O (R02722, EC 4.2.1.20). Catalysed by tryptophan synthase alpha chain: trpA (PSH84_00730).

Pyrimidine degradation, uracil => beta-alanine, thymine => 3-aminoisobutanoate (module M00046, complete in this genome):
Step 1: Uracil <=> 5,6-Dihydrouracil. 5,6-Dihydrouracil + NAD+ <=> Uracil + NADH + H+ (R00977, EC 1.3.1.1). Catalysed by dihydropyrimidine dehydrogenase (NAD+) subunit PreA: preA (PSH84_21910).
Step 2: 5,6-Dihydrouracil <=> 3-Ureidopropionate. 5,6-Dihydrouracil + H2O <=> 3-Ureidopropionate (R02269, EC 3.5.2.2). Catalysed by dihydropyrimidinase: hydA (PSH84_21900).
Step 3: 3-Ureidopropionate <=> beta-Alanine. Reaction R00905.
Step 4: New starting compound: Thymine <=> (R)-5,6-Dihydrothymine. (R)-5,6-Dihydrothymine + NAD+ <=> Thymine + NADH + H+ (R11026, EC 1.3.1.1). Catalysed by dihydropyrimidine dehydrogenase (NAD+) subunit PreA: preA.
Step 5: (R)-5,6-Dihydrothymine <=> (R)-3-Ureidoisobutyrate. (R)-5,6-Dihydrothymine + H2O <=> (R)-3-Ureidoisobutyrate (R03055, EC 3.5.2.2). Catalysed by dihydropyrimidinase: hydA.
Step 6: (R)-3-Ureidoisobutyrate <=> (R)-3-Amino-2-methylpropanoate. Reaction R04666.

Citrate cycle, first carbon oxidation, oxaloacetate => 2-oxoglutarate (module M00010, complete in this genome):
Step 1: Oxaloacetate + Acetyl-CoA <=> Citrate. Citrate + CoA <=> Acetyl-CoA + H2O + Oxaloacetate (R00351, EC 2.3.3.5). Catalysed by 2-methylcitrate synthase: prpC.
Step 2: Citrate <=> Isocitrate. Citrate <=> cis-Aconitate + H2O (R01325, EC 4.2.1.3). Catalysed by aconitate hydratase 2 / 2-methylisocitrate dehydratase: acnB; aconitate hydratase A / 2-methylisocitrate dehydratase: acnA. Then: Isocitrate <=> cis-Aconitate + H2O (R01900, EC 4.2.1.3). Catalysed by aconitate hydratase 2 / 2-methylisocitrate dehydratase: acnB; aconitate hydratase A / 2-methylisocitrate dehydratase: acnA. Alternatively: Citrate <=> Isocitrate (R01324, EC 4.2.1.3). Catalysed by aconitate hydratase 2 / 2-methylisocitrate dehydratase: acnB; aconitate hydratase A / 2-methylisocitrate dehydratase: acnA.
Step 3: Isocitrate <=> 2-Oxoglutarate. Reaction R01899 then R00268 or R00267 or R00709.

Coenzyme A biosynthesis, pantothenate => CoA (module M00120, complete in this genome):
Step 1: Pantothenate <=> D-4'-Phosphopantothenate. Reaction R03018.
Step 2: D-4'-Phosphopantothenate <=> (R)-4'-Phosphopantothenoyl-L-cysteine. CTP + D-4'-Phosphopantothenate + L-Cysteine <=> CMP + Diphosphate + (R)-4'-Phosphopantothenoyl-L-cysteine (R04231, EC 6.3.2.5). Catalysed by phosphopantothenoylcysteine decarboxylase / phosphopantothenate---cysteine ligase: coaBC (PSH84_27880).
Step 3: (R)-4'-Phosphopantothenoyl-L-cysteine <=> Pantetheine 4'-phosphate. (R)-4'-Phosphopantothenoyl-L-cysteine <=> Pantetheine 4'-phosphate + CO2 (R03269, EC 4.1.1.36). Catalysed by phosphopantothenoylcysteine decarboxylase / phosphopantothenate---cysteine ligase: coaBC.
Step 4: Pantetheine 4'-phosphate <=> Dephospho-CoA. ATP + Pantetheine 4'-phosphate <=> Diphosphate + Dephospho-CoA (R03035, EC 2.7.7.3). Catalysed by pantetheine-phosphate adenylyltransferase: coaD (PSH84_26925).
Step 5: Dephospho-CoA <=> CoA. ATP + Dephospho-CoA <=> ADP + CoA (R00130, EC 2.7.1.24). Catalysed by dephospho-CoA kinase: coaE (PSH84_24130).

Biotin biosynthesis, pimeloyl-ACP/CoA => biotin (module M00123, complete in this genome):
Step 1: Pimeloyl-[acyl-carrier protein] <=> 8-Amino-7-oxononanoate. Pimeloyl-[acyl-carrier protein] + L-Alanine <=> 8-Amino-7-oxononanoate + Acyl-carrier protein + CO2 (R10124, EC 2.3.1.47). Catalysed by 8-amino-7-oxononanoate synthase: bioF (PSH84_26045).
Step 2: New starting compound: Pimeloyl-CoA <=> 8-Amino-7-oxononanoate. Pimeloyl-CoA + L-Alanine <=> 8-Amino-7-oxononanoate + CoA + CO2 (R03210, EC 2.3.1.47). Catalysed by 8-amino-7-oxononanoate synthase: bioF.
Step 3: 8-Amino-7-oxononanoate <=> 7,8-Diaminononanoate. Reaction R03231.
Step 4: 7,8-Diaminononanoate <=> Dethiobiotin. ATP + 7,8-Diaminononanoate + CO2 <=> ADP + Orthophosphate + Dethiobiotin (R03182, EC 6.3.3.3). Catalysed by dethiobiotin synthetase: bioD (PSH84_26030).
Step 5: Dethiobiotin <=> Biotin. Dethiobiotin + Sulfur donor + 2 S-Adenosyl-L-methionine + 2 e- + 2 H+ <=> Biotin + 2 L-Methionine + 2 5'-Deoxyadenosine (R01078, EC 2.8.1.6). Catalysed by biotin synthase: bioB (PSH84_26050).

Glycine cleavage system (module M00621, complete in this genome):
Step 1: Glycine + Lipoylprotein <=> [Protein]-S8-aminomethyldihydrolipoyllysine + CO2 (R03425, EC 1.4.4.2). Catalysed by glycine cleavage system P protein (glycine dehydrogenase): gcvP (PSH84_02660).
Step 2: [Protein]-S8-aminomethyldihydrolipoyllysine + Tetrahydrofolate <=> Dihydrolipoylprotein + 5,10-Methylenetetrahydrofolate + Ammonia (R04125, EC 2.1.2.10). Catalysed by glycine cleavage system T protein (aminomethyltransferase): gcvT (PSH84_02650), gcvT (PSH84_27335).
Step 3: Dihydrolipoylprotein <=> Lipoylprotein. Dihydrolipoylprotein + NAD+ <=> Lipoylprotein + NADH + H+ (R03815, EC 1.8.1.4). Catalysed by dihydrolipoyl dehydrogenase: lpdA.
Step 4: From the substrate of step 2: Glycine + Tetrahydrofolate <=> Ammonia + 5,10-Methylenetetrahydrofolate. Glycine + Tetrahydrofolate + NAD+ <=> 5,10-Methylenetetrahydrofolate + Ammonia + CO2 + NADH + H+ (R01221, EC 1.4.1.27). Catalysed by glycine cleavage system P protein (glycine dehydrogenase): gcvP; dihydrolipoyl dehydrogenase: lpdA; glycine cleavage system T protein (aminomethyltransferase): gcvT; glycine cleavage system H protein: gcvH (PSH84_02665), gcvH (PSH84_27330).

Dissimilatory nitrate reduction, nitrate => ammonia (module M00530, complete in this genome):
Step 1: Nitrate <=> Nitrite. Reaction R00798 (narH, PSH84_13625, narI, napA, PSH84_21550), as in step 1 of module M00529. Alternatively: Nitrate + Hydroquinone <=> Nitrite + Quinone + H2O (R09497, EC 1.7.5.1). Catalysed by nitrate reductase / nitrite oxidoreductase, beta subunit: narH; nitrate reductase gamma subunit: narI. Alternatively: Reaction R03071 (napA), as in the alternative to step 1 of module M00529.
Step 2: Nitrite <=> Ammonia. Ammonia + 3 NAD+ + 2 H2O <=> Nitrite + 3 NADH + 3 H+ (R00787, EC 1.7.1.15, 1.7.1.4). Catalysed by nitrite reductase (NADH) large subunit: nirB (PSH84_18605); nitrite reductase (NADH) small subunit: nirD (PSH84_18610); nitrite reductase [NAD(P)H] small subunit: nirD (PSH84_13630); nitrite reductase [NAD(P)H] large subunit: nirB (PSH84_13635).

Arginine succinyltransferase pathway, arginine => glutamate (module M00879, complete in this genome):
Step 1: L-Arginine <=> N2-Succinyl-L-arginine. Succinyl-CoA + L-Arginine <=> CoA + N2-Succinyl-L-arginine (R00832, EC 2.3.1.109). Catalysed by arginine N-succinyltransferase: astA (PSH84_14800).
Step 2: N2-Succinyl-L-arginine <=> N2-Succinyl-L-ornithine. N2-Succinyl-L-arginine + 2 H2O <=> N2-Succinyl-L-ornithine + CO2 + 2 Ammonia (R04189, EC 3.5.3.23). Catalysed by succinylarginine dihydrolase: astB (PSH84_03195).
Step 3: N2-Succinyl-L-ornithine <=> N-Succinyl-L-glutamate 5-semialdehyde. Reaction R04217.
Step 4: N-Succinyl-L-glutamate 5-semialdehyde <=> N-Succinyl-L-glutamate. N-Succinyl-L-glutamate 5-semialdehyde + NAD+ + H2O <=> N-Succinyl-L-glutamate + NADH + H+ (R05049, EC 1.2.1.71). Catalysed by succinylglutamic semialdehyde dehydrogenase: astD (PSH84_03190).
Step 5: N-Succinyl-L-glutamate <=> L-Glutamate. N-Succinyl-L-glutamate + H2O <=> L-Glutamate + Succinate (R00411, EC 3.5.1.96). Catalysed by succinylglutamate desuccinylase: astE (PSH84_03205).

Lipoic acid biosynthesis, plants and bacteria, octanoyl-ACP => dihydrolipoyl-E2/H (module M00881, complete in this genome):
Step 1: Octanoyl-[acp] <=> [Lipoyl-carrier protein E2]-N6-octanoyl-L-lysine. Octanoyl-[acp] + Lipoyl-carrier protein E2 <=> [Lipoyl-carrier protein E2]-N6-octanoyl-L-lysine + Acyl-carrier protein (R12427, EC 2.3.1.181). Catalysed by lipoyl(octanoyl) transferase: lipB (PSH84_24840).
Step 2: [Lipoyl-carrier protein E2]-N6-octanoyl-L-lysine <=> Enzyme N6-(dihydrolipoyl)lysine. [Lipoyl-carrier protein E2]-N6-octanoyl-L-lysine + [Fe-S] cluster scaffold protein carrying a [4Fe-4S]2+ cluster + 2 S-Adenosyl-L-methionine + 2 Reduced [2Fe-2S] ferredoxin + 8 H+ <=> Enzyme N6-(dihydrolipoyl)lysine + [Fe-S] cluster scaffold protein + 2 Hydrogen sulfide + 4 Fe2+ + 2 L-Methionine + 2 5'-Deoxyadenosine + 2 Oxidized [2Fe-2S] ferredoxin (R12423, EC 2.8.1.8). Catalysed by lipoyl synthase: lipA (PSH84_24835).
Step 3: From the substrate of step 1: Octanoyl-[acp] <=> [Glycine cleavage system H]-N6-octanoyl-L-lysine. Octanoyl-[acp] + Glycine cleavage system H <=> [Glycine cleavage system H]-N6-octanoyl-L-lysine + Acyl-carrier protein (R12428, EC 2.3.1.181). Catalysed by lipoyl(octanoyl) transferase: lipB.
Step 4: [Glycine cleavage system H]-N6-octanoyl-L-lysine <=> Dihydrolipoylprotein. [Glycine cleavage system H]-N6-octanoyl-L-lysine + [Fe-S] cluster scaffold protein carrying a [4Fe-4S]2+ cluster + 2 S-Adenosyl-L-methionine + 2 Reduced [2Fe-2S] ferredoxin + 8 H+ <=> Dihydrolipoylprotein + [Fe-S] cluster scaffold protein + 2 Hydrogen sulfide + 4 Fe2+ + 2 L-Methionine + 2 5'-Deoxyadenosine + 2 Oxidized [2Fe-2S] ferredoxin (R12424, EC 2.8.1.8). Catalysed by lipoyl synthase: lipA.

Phenylalanine biosynthesis, chorismate => phenylpyruvate => phenylalanine (module M00024, complete in this genome):
Step 1: Chorismate <=> Prephenate (R01715, EC 5.4.99.5). Catalysed by chorismate mutase / prephenate dehydratase: pheA (PSH84_12860).
Step 2: Prephenate <=> Phenylpyruvate. Prephenate <=> Phenylpyruvate + H2O + CO2 (R01373, EC 4.2.1.51). Catalysed by chorismate mutase / prephenate dehydratase: pheA.
Step 3: Phenylpyruvate <=> L-Phenylalanine. L-Phenylalanine + 2-Oxoglutarate <=> Phenylpyruvate + L-Glutamate (R00694, EC 2.6.1.9). Catalysed by histidinol-phosphate aminotransferase: hisC.

Adenine ribonucleotide biosynthesis, IMP => ADP,ATP (module M00049, complete in this genome):
Step 1: IMP <=> N6-(1,2-Dicarboxyethyl)-AMP. Reaction R01135.
Step 2: N6-(1,2-Dicarboxyethyl)-AMP <=> AMP. N6-(1,2-Dicarboxyethyl)-AMP <=> Fumarate + AMP (R01083, EC 4.3.2.2). Catalysed by adenylosuccinate lyase: purB (PSH84_22720).
Step 3: AMP <=> ADP. ATP + AMP <=> 2 ADP (R00127, EC 2.7.4.3). Catalysed by adenylate kinase: adk (PSH84_10070).
Step 4: ADP <=> ATP. ATP + NDP <=> ADP + Nucleoside triphosphate (R00331, EC 2.7.4.6). Catalysed by nucleoside-diphosphate kinase: ndk.

Assimilatory sulfate reduction, sulfate => H2S (module M00176, complete in this genome):
Step 1: Sulfate <=> Adenylyl sulfate. ATP + Sulfate <=> Diphosphate + Adenylyl sulfate (R00529, EC 2.7.7.4). Catalysed by bifunctional enzyme CysN/CysC: cysN (PSH84_01210); sulfate adenylyltransferase subunit 2: cysD (PSH84_01205).
Step 2: Adenylyl sulfate <=> 3'-Phosphoadenylyl sulfate. ATP + Adenylyl sulfate <=> ADP + 3'-Phosphoadenylyl sulfate (R00509, EC 2.7.1.25). Catalysed by adenylylsulfate kinase: cysC (PSH84_07235); bifunctional enzyme CysN/CysC: cysN.
Step 3: 3'-Phosphoadenylyl sulfate <=> Sulfite. Reaction R02021.
Step 4: Sulfite <=> Hydrogen sulfide. Hydrogen sulfide + 3 NADP+ + 3 H2O <=> Sulfite + 3 NADPH + 3 H+ (R00858, EC 1.8.1.2). Catalysed by sulfite reductase (NADPH) flavoprotein alpha-component: PSH84_08895.

Betaine biosynthesis, choline => betaine (module M00555, complete in this genome):
Step 1: Choline <=> Betaine aldehyde. Choline + Acceptor <=> Betaine aldehyde + Reduced acceptor (R01025, EC 1.1.99.1). Catalysed by choline dehydrogenase: betA (PSH84_26430).
Step 2: Betaine aldehyde <=> Betaine. Betaine aldehyde + NAD+ + H2O <=> Betaine + NADH + 2 H+ (R02565, EC 1.2.1.8). Catalysed by betaine-aldehyde dehydrogenase: betB (PSH84_26425). Alternatively: Betaine aldehyde + NADP+ + H2O <=> Betaine + NADPH + 2 H+ (R02566, EC 1.2.1.8). Catalysed by betaine-aldehyde dehydrogenase: betB.

Phosphatidylethanolamine (PE) biosynthesis, PA => PS => PE (module M00093, complete in this genome):
Step 1: Phosphatidate <=> CDP-diacylglycerol. CTP + Phosphatidate <=> Diphosphate + CDP-diacylglycerol (R01799, EC 2.7.7.41). Catalysed by phosphatidate cytidylyltransferase: PSH84_10255.
Step 2: CDP-diacylglycerol <=> Phosphatidylserine. CDP-diacylglycerol + L-Serine <=> CMP + Phosphatidylserine (R01800, EC 2.7.8.8). Catalysed by CDP-diacylglycerol---serine O-phosphatidyltransferase: pssA (PSH84_18675).
Step 3: Phosphatidylserine <=> Phosphatidylethanolamine. Phosphatidylserine <=> Phosphatidylethanolamine + CO2 (R02055, EC 4.1.1.65). Catalysed by phosphatidylserine decarboxylase: asd (PSH84_07375).

dTDP-L-Rha biosynthesis, Glc-1P => dTDP-L-Rha (module M00793, complete in this genome):
Step 1: D-Glucose 1-phosphate <=> dTDP-glucose. dTTP + D-Glucose 1-phosphate <=> Diphosphate + dTDP-glucose (R02328, EC 2.7.7.24). Catalysed by glucose-1-phosphate thymidylyltransferase: rfbA (PSH84_06140).
Step 2: dTDP-glucose <=> dTDP-4-oxo-6-deoxy-D-glucose. dTDP-glucose <=> dTDP-4-oxo-6-deoxy-D-glucose + H2O (R06513, EC 4.2.1.46). Catalysed by dTDP-glucose 4,6-dehydratase: rfbB (PSH84_06145).
Step 3: dTDP-4-oxo-6-deoxy-D-glucose <=> dTDP-4-dehydro-beta-L-rhamnose (R06514, EC 5.1.3.13). Catalysed by dTDP-4-dehydrorhamnose 3,5-epimerase: rfbC (PSH84_06135).
Step 4: dTDP-4-dehydro-beta-L-rhamnose <=> dTDP-L-rhamnose. Reaction R02777.

Cysteine biosynthesis, serine => cysteine (module M00021, complete in this genome):
Step 1: L-Serine <=> O-Acetyl-L-serine. L-Serine + Acetyl-CoA <=> O-Acetyl-L-serine + CoA (R00586, EC 2.3.1.30). Catalysed by serine O-acetyltransferase: cysE (PSH84_09590).
Step 2: O-Acetyl-L-serine + Hydrogen sulfide <=> L-Cysteine. O-Acetyl-L-serine + Hydrogen sulfide <=> L-Cysteine + Acetate (R00897, EC 2.5.1.47). Catalysed by cysteine synthase: PSH84_10840.

CMP-KDO biosynthesis, ribulose-5P => CMP-KDO (module M00063, complete in this genome):
Step 1: D-Ribulose 5-phosphate <=> D-Arabinose 5-phosphate. Reaction R01530.
Step 2: D-Arabinose 5-phosphate <=> 3-Deoxy-D-manno-octulosonate 8-phosphate. 3-Deoxy-D-manno-octulosonate 8-phosphate + Orthophosphate <=> Phosphoenolpyruvate + D-Arabinose 5-phosphate + H2O (R03254, EC 2.5.1.55). Catalysed by 2-dehydro-3-deoxyphosphooctonate aldolase (KDO 8-P synthase): kdsA (PSH84_10325).
Step 3: 3-Deoxy-D-manno-octulosonate 8-phosphate <=> 3-Deoxy-D-manno-octulosonate. Reaction R03350.
Step 4: 3-Deoxy-D-manno-octulosonate <=> CMP-3-deoxy-D-manno-octulosonate. CTP + 3-Deoxy-D-manno-octulosonate <=> Diphosphate + CMP-3-deoxy-D-manno-octulosonate (R03351, EC 2.7.7.38). Catalysed by 3-deoxy-manno-octulosonate cytidylyltransferase (CMP-KDO synthetase): kdsB (PSH84_04570).

Glutathione biosynthesis, glutamate => glutathione (module M00118, complete in this genome):
Step 1: L-Glutamate <=> gamma-L-Glutamyl-L-cysteine. ATP + L-Glutamate + L-Cysteine <=> ADP + Orthophosphate + gamma-L-Glutamyl-L-cysteine (R00894, EC 6.3.2.2). Catalysed by glutamate---cysteine ligase: gshA (PSH84_05990); glutamate---cysteine ligase / carboxylate-amine ligase: PSH84_19420.
Step 2: gamma-L-Glutamyl-L-cysteine <=> Glutathione. ATP + gamma-L-Glutamyl-L-cysteine + Glycine <=> ADP + Orthophosphate + Glutathione (R00497, EC 6.3.2.3). Catalysed by glutathione synthase: gshB (PSH84_26740).

Catechol ortho-cleavage, catechol => 3-oxoadipate (module M00568, complete in this genome):
Step 1: Catechol <=> cis,cis-Muconate. Catechol + Oxygen <=> cis,cis-Muconate (R00817, EC 1.13.11.1). Catalysed by catechol 1,2-dioxygenase: catA (PSH84_16140).
Step 2: cis,cis-Muconate <=> (S)-5-Oxo-2,5-dihydrofuran-2-acetate. Reaction R06989.
Step 3: (S)-5-Oxo-2,5-dihydrofuran-2-acetate <=> 2-Oxo-2,3-dihydrofuran-5-acetate (R06990, EC 5.3.3.4). Catalysed by muconolactone D-isomerase: catC (PSH84_16135).
Step 4: 2-Oxo-2,3-dihydrofuran-5-acetate <=> 3-Oxoadipate. Reaction R02991.

Proline degradation, proline => glutamate (module M00970, complete in this genome):
Step 1: L-Proline <=> (S)-1-Pyrroline-5-carboxylate. L-Proline + Quinone <=> (S)-1-Pyrroline-5-carboxylate + Hydroquinone (R01253, EC 1.5.5.2). Catalysed by RHH-type transcriptional regulator, proline utilization regulon repressor / proline dehydrogenase / delta 1-pyrroline-5-carboxylate dehydrogenase: putA (PSH84_07095).
Step 2: (S)-1-Pyrroline-5-carboxylate <=> L-Glutamate 5-semialdehyde. L-Glutamate 5-semialdehyde <=> (S)-1-Pyrroline-5-carboxylate + H2O (R03314). Non-enzymatic.
Step 3: L-Glutamate 5-semialdehyde <=> L-Glutamate. L-Glutamate 5-semialdehyde + NADP+ + H2O <=> L-Glutamate + NADPH + H+ (R13148, EC 1.2.1.88). Catalysed by RHH-type transcriptional regulator, proline utilization regulon repressor / proline dehydrogenase / delta 1-pyrroline-5-carboxylate dehydrogenase: putA.

De novo purine biosynthesis, PRPP + glutamine => IMP (module M00048, partly present):
Step 1: 5-Phospho-alpha-D-ribose 1-diphosphate + L-Glutamine <=> 5-Phosphoribosylamine. 5-Phosphoribosylamine + Diphosphate + L-Glutamate <=> L-Glutamine + 5-Phospho-alpha-D-ribose 1-diphosphate + H2O (R01072, EC 2.4.2.14). Catalysed by amidophosphoribosyltransferase: purF (PSH84_23475).
Step 2: 5-Phosphoribosylamine <=> 5'-Phosphoribosylglycinamide. ATP + 5-Phosphoribosylamine + Glycine <=> ADP + Orthophosphate + 5'-Phosphoribosylglycinamide (R04144, EC 6.3.4.13). Catalysed by phosphoribosylamine---glycine ligase: purD (PSH84_07890).
Step 3: 5'-Phosphoribosylglycinamide <=> 5'-Phosphoribosyl-N-formylglycinamide. 10-Formyltetrahydrofolate + 5'-Phosphoribosylglycinamide <=> Tetrahydrofolate + 5'-Phosphoribosyl-N-formylglycinamide (R04325, EC 2.1.2.2). Catalysed by phosphoribosylglycinamide formyltransferase 1: purN (PSH84_03580). Alternatively: Formate + ATP + 5'-Phosphoribosylglycinamide <=> ADP + Orthophosphate + 5'-Phosphoribosyl-N-formylglycinamide (R06974, EC 6.3.1.21). Catalysed by phosphoribosylglycinamide formyltransferase 2: purT (PSH84_02135).
Step 4: 5'-Phosphoribosyl-N-formylglycinamide <=> 2-(Formamido)-N1-(5'-phosphoribosyl)acetamidine. Reaction R04463.
Step 5: 2-(Formamido)-N1-(5'-phosphoribosyl)acetamidine <=> Aminoimidazole ribotide. ATP + 2-(Formamido)-N1-(5'-phosphoribosyl)acetamidine <=> ADP + Orthophosphate + Aminoimidazole ribotide (R04208, EC 6.3.3.1). Catalysed by phosphoribosylformylglycinamidine cyclo-ligase: purM (PSH84_03585).
Step 6: Aminoimidazole ribotide <=> 5-Carboxyamino-1-(5-phospho-D-ribosyl)imidazole. ATP + Aminoimidazole ribotide + HCO3- <=> ADP + Orthophosphate + 5-Carboxyamino-1-(5-phospho-D-ribosyl)imidazole (R07404, EC 6.3.4.18). Catalysed by 5-(carboxyamino)imidazole ribonucleotide synthase: PSH84_00565.
Step 7: 5-Carboxyamino-1-(5-phospho-D-ribosyl)imidazole <=> 1-(5-Phospho-D-ribosyl)-5-amino-4-imidazolecarboxylate. Reaction R07405.
Step 8: 1-(5-Phospho-D-ribosyl)-5-amino-4-imidazolecarboxylate <=> 1-(5'-Phosphoribosyl)-5-amino-4-(N-succinocarboxamide)-imidazole. Reaction R04591.
Step 9: 1-(5'-Phosphoribosyl)-5-amino-4-(N-succinocarboxamide)-imidazole <=> 1-(5'-Phosphoribosyl)-5-amino-4-imidazolecarboxamide. 1-(5'-Phosphoribosyl)-5-amino-4-(N-succinocarboxamide)-imidazole <=> Fumarate + 1-(5'-Phosphoribosyl)-5-amino-4-imidazolecarboxamide (R04559, EC 4.3.2.2). Catalysed by adenylosuccinate lyase: purB.
Step 10: 1-(5'-Phosphoribosyl)-5-amino-4-imidazolecarboxamide <=> 1-(5'-Phosphoribosyl)-5-formamido-4-imidazolecarboxamide. 10-Formyltetrahydrofolate + 1-(5'-Phosphoribosyl)-5-amino-4-imidazolecarboxamide <=> Tetrahydrofolate + 1-(5'-Phosphoribosyl)-5-formamido-4-imidazolecarboxamide (R04560, EC 2.1.2.3). Catalysed by phosphoribosylaminoimidazolecarboxamide formyltransferase / IMP cyclohydrolase: purH (PSH84_07895).
Step 11: 1-(5'-Phosphoribosyl)-5-formamido-4-imidazolecarboxamide <=> IMP. IMP + H2O <=> 1-(5'-Phosphoribosyl)-5-formamido-4-imidazolecarboxamide (R01127, EC 3.5.4.10). Catalysed by phosphoribosylaminoimidazolecarboxamide formyltransferase / IMP cyclohydrolase: purH.

KDO2-lipid A biosynthesis, Raetz pathway, LpxL-LpxM type (module M00060, partly present):
Step 1: UDP-N-acetyl-alpha-D-glucosamine <=> UDP-3-O-(3-hydroxytetradecanoyl)-N-acetylglucosamine. (3R)-3-Hydroxytetradecanoyl-[acyl-carrier protein] + UDP-N-acetyl-alpha-D-glucosamine <=> Acyl-carrier protein + UDP-3-O-(3-hydroxytetradecanoyl)-N-acetylglucosamine (R04567, EC 2.3.1.129). Catalysed by UDP-N-acetylglucosamine acyltransferase: lpxA (PSH84_10290).
Step 2: UDP-3-O-(3-hydroxytetradecanoyl)-N-acetylglucosamine <=> UDP-3-O-(3-hydroxytetradecanoyl)-D-glucosamine. UDP-3-O-(3-hydroxytetradecanoyl)-N-acetylglucosamine + H2O <=> UDP-3-O-(3-hydroxytetradecanoyl)-D-glucosamine + Acetate (R04587, EC 3.5.1.108). Catalysed by UDP-3-O-[3-hydroxymyristoyl] N-acetylglucosamine deacetylase: lpxC (PSH84_01720).
Step 3: UDP-3-O-(3-hydroxytetradecanoyl)-D-glucosamine <=> UDP-2,3-bis(3-hydroxytetradecanoyl)glucosamine. UDP-3-O-(3-hydroxytetradecanoyl)-D-glucosamine + (3R)-3-Hydroxytetradecanoyl-[acyl-carrier protein] <=> UDP-2,3-bis(3-hydroxytetradecanoyl)glucosamine + Acyl-carrier protein (R04550, EC 2.3.1.191). Catalysed by UDP-3-O-[3-hydroxymyristoyl] glucosamine N-acyltransferase: lpxD (PSH84_10280).
